A KEGG organism pathway
Organism: Erysipelothrix sp. Poltava (Prokaryotes > Bacteria > other Bacillota > Erysipelothrix)
Genes are placed on KEGG's reference pathway by orthology. The organism may not use every step.
Only part of this genome's gene assignments is listed here.

Reactions:
L-Aspartate => L-Asparagine. ATP + L-Aspartate + Ammonia <=> AMP + Diphosphate + L-Asparagine (R00483, EC 6.3.1.1). Catalysed by aspartate--ammonia ligase: asnA (MX850_09670).

Name of this pathway: Cyanoamino acid metabolism - Erysipelothrix sp. Poltava
KEGG pathway erv00460
Class: Metabolism > Metabolism of other amino acids
